AGORA2 Escherichia coli KTE40: genome-scale metabolic model of Escherichia coli KTE40 (version 2.01)
AGORA2 reconstructs the metabolism of human-associated microbes: drafts from KBase/ModelSEED refined with the DEMETER pipeline (Heinken et al. 2023, PMID 36658342).

The model has 3586 reactions, 3111 metabolites and 1379 genes. Metabolites by compartment: cytosol 1985, extracellular space 563, periplasm 563.

Subsystems (reactions, genes):
- Transport, periplasmatic: 1155, 0
- Exchange/demand reaction: 583, 111
- Glycerophospholipid metabolism: 204, 73
- Drug metabolism: 184, 3
- Fatty acid synthesis: 133, 13
- Nucleotide interconversion: 86, 73
- Arginine and proline metabolism: 43, 63
- Reactions with no subsystem: 40, 17
- Cell wall biosynthesis: 39, 39
- Glycolysis/gluconeogenesis: 38, 64
- Xenobiotics metabolism: 36, 45
- Phenylalanine metabolism: 34, 44
- Pyruvate metabolism: 32, 64
- Valine, leucine, and isoleucine metabolism: 31, 36
- Methionine and cysteine metabolism: 31, 40
- Lipopolysaccharide biosynthesis: 31, 28
- Pentose and glucuronate interconversions: 29, 48
- Pentose phosphate pathway: 29, 48
- Folate metabolism: 29, 32
- Ubiquinone and other terpenoid-quinone biosynthesis: 27, 17
- Fructose and mannose metabolism: 27, 51
- Starch and sucrose metabolism: 27, 33
- Citric acid cycle: 24, 37
- Flavonoid, isoflavonoid, and polyphenol metabolism: 23, 20
- Pyrimidine synthesis: 23, 22
- Glycine, serine, alanine, and threonine metabolism: 22, 36
- Glyoxylate and dicarboxylate metabolism: 21, 45
- Lysine metabolism: 21, 24
- Fatty acid oxidation: 21, 21
- Vitamin B12 metabolism: 21, 14
- Terpenoid backbone biosynthesis: 20, 16
- Biotin metabolism: 19, 12
- NAD metabolism: 19, 26
- Propanoate metabolism: 18, 30
- Tryptophan metabolism: 18, 27
- Peptide metabolism: 18, 10
- Purine catabolism: 17, 23
- Aminosugar metabolism: 17, 29
- Pyrimidine catabolism: 16, 18
- Miscellaneous: 16, 30
- Vitamin B2 metabolism: 16, 20
- Histidine metabolism: 16, 16
- Thiamine metabolism: 15, 21
- Vitamin B6 metabolism: 14, 19
- Galactose metabolism: 14, 22
- CoA synthesis: 13, 11
- Sulfur metabolism: 13, 20
- Purine synthesis: 13, 13
- Glutamate metabolism: 12, 20
- Alanine and aspartate metabolism: 12, 17
- Glutathione metabolism: 11, 24
- Sphingolipid metabolism: 10, 7
- Tyrosine metabolism: 9, 17
- Butanoate metabolism: 9, 10
- Heme synthesis: 9, 10
- Inositol phosphate metabolism: 9, 9
- Beta-alanine metabolism: 8, 15
- Urea cycle: 8, 19
- Ascorbate and aldarate metabolism: 7, 12
- Plant polysaccharide degradation: 7, 6
- Nucleotide sugar metabolism: 7, 17
- Nitrogen metabolism: 7, 6
- Bile acid metabolism: 6, 2
- N-glycan degradation: 6, 6
- Others: 6, 8
- Vitamin A metabolism: 6, 11
- Methane metabolism: 5, 6
- O-glycan degradation: 5, 2
- Unassigned: 5, 8
- Aminobenzoate degradation: 4, 7
- Nucleotide salvage pathway: 4, 6
- Phenylpropanoid biosynthesis: 4, 2
- Cholesterol metabolism: 4, 3
- Squalene and cholesterol synthesis: 4, 6
- Geraniol degradation: 4, 8
- Fluorobenzoate degradation: 3, 1
- Benzoate degradation: 3, 2
- Tetrahydrobiopterin metabolism: 3, 2
- Primary amine metabolism: 3, 4
- Fatty acid biosynthesis: 3, 2
- ROS detoxification: 3, 12
- Zeatin biosynthesis: 2, 2
- Toluene degradation: 2, 3
- Atrazine degradation: 2, 2
- Oxidative phosphorylation: 2, 3
- Steroid metabolism: 2, 4
- Biosynthesis of siderophore group nonribosomal peptides: 2, 3
- Diterpenoid biosynthesis: 2, 1
- tRNA Charging: 2, 3
- Bile acid synthesis: 2, 9
- Taurine and hypotaurine metabolism: 2, 8
- Histone phosphorylation: 2, 5
- Limonene and pinene degradation: 2, 2
- Naphthalene degradation: 2, 4
- CoA catabolism: 2, 3
- Selenoamino acid metabolism: 2, 4
- Carbon fixation pathways in prokaryotes: 1, 4
- Glycine, serine and threonine metabolism: 1, 1
- Ether lipid metabolism: 1, 1
- Transport, extracellular: 1, 0
- C5-branched dibasic acid metabolism: 1, 1
- Nicotine degradation: 1, 1
- Heparan sulfate degradation: 1, 2
- Glycosphingolipid metabolism: 1, 2
- Arachidonic acid metabolism: 1, 2
- D-Arginine and D-ornithine metabolism: 1, 2
- Cyanoamino acid metabolism: 1, 2
- Lipoate metabolism: 1, 2
- Carbon fixation in photosynthetic organisms: 1, 1
- Isoquinoline alkaloid biosynthesis: 1, 1